Generated by homology with MetaCyc database (JunGeng/Microbiota-D3): pentose phosphate pathway (partial)
Organism: Bacteroides caccae
3 reactions and 2 genes.

reaction | equation | compartment | EC | gene rule | PMID
ribulose-phosphate 3-epimerase;ribulose phosphate 3-epimerase;pentose-5-phosphate 3-epimerase | D-ribulose 5-phosphate <=> D-xylulose 5-phosphate | system | 5.1.3.1 | WP_005677081.1 | -
transketolase;D-fructose 6-phosphate:D-glyceraldehyde-3-phosphate glycolaldehydetransferase | D-erythrose 4-phosphate + D-xylulose 5-phosphate <=> beta-D-fructofuranose 6-phosphate + D-glyceraldehyde 3-phosphate | system | 2.2.1.1 | WP_005677861.1 | -
transketolase;sedoheptulose-7-phosphate:D-glyceraldehyde-3-phosphate glycoaldehyde transferase | Sedoheptulose7-phosphate + D-glyceraldehyde 3-phosphate <=> ribose-5-phosphate + D-xylulose 5-phosphate | system | 2.2.1.1 | WP_005677861.1 | -